Arginine and proline metabolism in Anaerostipes caccae L1-92
Subsystem of . (ModelSEED/MicrobiomeNotebooks), a genome-scale metabolic model of Anaerostipes caccae L1-92. It holds 21 reactions and 23 genes.
The model file names no subsystems; reactions are grouped by the subsystem or pathway that their identifiers have in BiGG, VMH, KEGG or MetaCyc, so a group may be only a fragment of its pathway.

1. N2-Acetyl-L-ornithine:2-oxoglutarate aminotransferase (rxn01637_c0), EC 2.6.1.11
   2-Oxoglutarate + N-Acetylornithine ⇌ L-Glutamate + 2-Acetamido-5-oxopentanoate  (cytosol)
   Genes: KCEMEB_10075

2. ATP:L-glutamate 5-phosphotransferase (rxn00179_c0), EC 2.7.2.11
   ATP + L-Glutamate → ADP + L-Glutamyl 5-phosphate  (cytosol)
   Genes: KCEMEB_08125

3. L-glutamate-5-semialdehyde:NADP+ 5-oxidoreductase (phosphorylating) (rxn02373_c0), EC 1.2.1.41
   NADPH + H+ + L-Glutamyl 5-phosphate → NADP + Phosphate + L-Glutamate5-semialdehyde  (cytosol)
   Genes: KCEMEB_08135

4. L-glutamate 5-semialdehyde dehydratase (spontaneous) (rxn02374_c0)
   L-Glutamate5-semialdehyde → H2O + H+ + 1-Pyrroline-5-carboxylate  (cytosol)

5. L-Proline:NADP+ 5-oxidoreductase (rxn00931_c0), EC 1.5.1.2
   NADP + L-Proline ⇌ NADPH + 2 H+ + 1-Pyrroline-5-carboxylate  (cytosol)
   Genes: KCEMEB_10950

6. L-Proline:NAD+ 5-oxidoreductase (rxn00929_c0), EC 1.5.1.2
   NAD + L-Proline ⇌ NADH + 2 H+ + 1-Pyrroline-5-carboxylate  (cytosol)
   Genes: KCEMEB_10950

7. Acetyl-CoA:L-glutamate N-acetyltransferase (rxn00192_c0), EC 2.3.1.1
   Acetyl-CoA + L-Glutamate → CoA + H+ + N-Acetyl-L-glutamate  (cytosol)
   Genes: KCEMEB_10085 or KCEMEB_00735 or KCEMEB_00740 or KCEMEB_03000 or KCEMEB_05465 or KCEMEB_06375 or KCEMEB_07275 or KCEMEB_07465 or KCEMEB_08210 or KCEMEB_10385 or KCEMEB_16805

8. N2-Acetyl-L-ornithine:L-glutamate N-acetyltransferase (rxn01636_c0), EC 2.3.1.35
   L-Glutamate + N-Acetylornithine ⇌ Ornithine + N-Acetyl-L-glutamate  (cytosol)
   Genes: KCEMEB_10085

9. L-ornithine ammonia-lyase (cyclizing; L-proline-forming) (rxn00471_c0), EC 4.3.1.12
   Ornithine → NH3 + L-Proline  (cytosol)
   Genes: KCEMEB_00925

10. L-Proline,2-oxoglutarate:oxygen oxidoreductase (4-hydroxylating) (rxn00932_c0), EC 1.14.11.2, 1.14.11.57
   O2 + 2-Oxoglutarate + L-Proline → trans-4-Hydroxy-L-proline + CO2 + Succinate  (cytosol)

11. N-succinyl-L-glutamate amidohydrolase (rxn00291_c0), EC 3.5.1.96
   H2O + N-Succinyl-L-glutamate ⇌ L-Glutamate + Succinate  (cytosol)
   Genes: KCEMEB_05710 or KCEMEB_05715

12. trans-4-Hydroxy-L-proline:NAD+ 5-oxidoreductase (rxn02356_c0), EC 1.5.1.2
   NAD + trans-4-Hydroxy-L-proline → NADH + 2 H+ + 3-Hydroxy-L-1-pyrroline-5-carboxylate  (cytosol)

13. L-1-Pyrroline-3-hydroxy-5-carboxylate:NADP+ oxidoreductase (rxn03072_c0), EC 1.5.1.12
   3-Hydroxy-L-1-pyrroline-5-carboxylate + 2 H2O + NADP → 4-Hydroxy-L-glutamate + NADPH + H+  (cytosol)

14. D-Aspartate:2-oxoglutarate aminotransferase (rxn03426_c0), EC 2.6.1.21
   Oxaloacetate + 4-Hydroxy-L-glutamate → D-Aspartate + 4-Hydroxy-2-oxoglutarate  (cytosol)

15. Carbamoyl-phosphate:L-ornithine carbamoyltransferase (rxn01019_c0), EC 2.1.3.3
   Ornithine + Carbamoylphosphate → Phosphate + H+ + Citrulline  (cytosol)
   Genes: KCEMEB_13785

16. L-ornithine carboxy-lyase (putrescine-forming) (rxn00470_c0), EC 4.1.1.17
   Ornithine + H+ → CO2 + Putrescine  (cytosol)

17. ATP:N-acetyl-L-glutamate 5-phosphotransferase (rxn01917_c0), EC 2.7.2.8
   ATP + N-Acetyl-L-glutamate ⇌ ADP + n-acetylglutamyl-phosphate  (cytosol)
   Genes: KCEMEB_10080 or KCEMEB_10080

18. N-acetyl-L-glutamate-5-semialdehyde:NADP+ 5-oxidoreductase (phosphrylating) (rxn02465_c0), EC 1.2.1.38
   NADPH + H+ + n-acetylglutamyl-phosphate → NADP + Phosphate + 2-Acetamido-5-oxopentanoate  (cytosol)
   Genes: KCEMEB_10090

19. 4-Aminobutyraldehyde:NAD+ oxidoreductase (rxn01459_c0), EC 1.2.1.3
   H2O + NADP + 4-Aminobutanal → NADPH + 2 H+ + GABA  (cytosol)
   Genes: KCEMEB_08895 or KCEMEB_09260

20. 4-aminobutanal:NAD+ 1-oxidoreductase (rxn01851_c0), EC 1.2.1.-, 1.2.1.19, 1.2.1.3
   H2O + NAD + 4-Aminobutanal → NADH + 2 H+ + GABA  (cytosol)
   Genes: KCEMEB_08895 or KCEMEB_09260

21. rxn05129 (rxn05129_c0)
   Phosphocreatine → Phosphate + Creatinine  (cytosol)

Genes: KCEMEB_08125, KCEMEB_10085, KCEMEB_00735, KCEMEB_00740, KCEMEB_03000, KCEMEB_05465, KCEMEB_06375, KCEMEB_07275, KCEMEB_07465, KCEMEB_08210, KCEMEB_10385, KCEMEB_16805, KCEMEB_00925, KCEMEB_10075, KCEMEB_10080, KCEMEB_10950, KCEMEB_05710, KCEMEB_05715, KCEMEB_08895, KCEMEB_09260, KCEMEB_08135, KCEMEB_10090, KCEMEB_13785